Pantothenate and CoA biosynthesis in Bacteroides finegoldii
Subsystem of 338188.169 (emmamglass/ProbioticsAndWomensHealth), a genome-scale metabolic model of Bacteroides finegoldii. It holds 14 reactions and 13 genes.
The model file names no subsystems; reactions are grouped by the subsystem or pathway that their identifiers have in BiGG, VMH, KEGG or MetaCyc, so a group may be only a fragment of its pathway.
The model names genes by KEGG entries, such as boa:Bovatus_04618. These are probably homologs, not this organism's own genes.

1. ATP:pantothenate 4'-phosphotransferase (rxn02128_c), EC 2.7.1.33, 2.7.1.34
   Pantetheine + ATP <=> Phosphopantetheine + ADP + H+  (cytosol)
   Genes: boa:Bovatus_04618

2. Pantetheine-Phosphate Adenylyltransferase (rxn32643_c), EC 2.7.7.3
   ATP + Phosphopantetheine => PPi + Dephospho-CoA  (cytosol)
   Genes: bcae:A4V03_17765

3. Dephospho-Coa Kinase (rxn33067_c), EC 2.7.1.24
   Dephospho-CoA + ATP => ADP + CoA + H+  (cytosol)
   Genes: bcae:A4V03_04410 or pdt:Prede_1602

4. ATP:pantothenate 4'-phosphotransferase (rxn03047_c), EC 2.7.1.33
   N-Pantothenoylcysteine + ATP <=> ADP + H+ + (R)-4'-Phosphopantothenoyl-L-cysteine  (cytosol)
   Genes: boa:Bovatus_04618

5. N-[(R)-4'-Phosphopantothenoyl]-L-cysteine carboxy-lyase (rxn02341_c), EC 4.1.1.36
   (R)-4'-Phosphopantothenoyl-L-cysteine + H+ => Phosphopantetheine + CO2  (cytosol)
   Genes: bcac:CGC64_15055

6. CoA:apo-[acyl-carrier-protein] pantetheinephosphotransferase (rxn06023_c), EC 2.7.8.-, 2.7.8.7
   apo-ACP + CoA <=> Adenosine 3-5-bisphosphate + ACP  (cytosol)
   Genes: bcae:A4V03_11470

7. Acetolactate Synthase (rxn33164_c), EC 2.2.1.6
   2 Pyruvate + H+ => CO2 + ALCTT  (cytosol)
   Genes: boa:Bovatus_02122 or bxy:BXY_12260

8. 2,3-Dihydroxy-3-Methylbutanoate:Nadp+ Oxidoreductase (Isomerizing) (rxn33637_c), EC 1.1.1.86
   ALCTT + NADPH + H+ <=> NADP + 2,3-Dihydroxy-isovalerate  (cytosol)
   Genes: bxy:BXY_12280

9. 2,3-Dihydroxy-3-methylbutanoate hydro-lyase (rxn32553_c), EC 4.2.1.9
   2,3-Dihydroxy-isovalerate => H2O + 3-Methyl-2-oxobutanoate  (cytosol)
   Genes: bxy:BXY_12240

10. 3-CH3-2-OXOBUTANOATE-OH-CH3-XFER-RXN (rxn30578_c), EC 2.1.2.11
   H2O + 3-Methyl-2-oxobutanoate + 5-10-Methylenetetrahydrofolate <=> Tetrahydrofolate + 2-Dehydropantoate  (cytosol)
   Genes: boa:Bovatus_00944

11. (R)-Pantoate:NADP+ 2-oxidoreductase (rxn37906_c), EC 1.1.1.169
   Pantoate + NADP <=> 2-Dehydropantoate + NADPH + H+  (cytosol)
   Genes: boa:Bovatus_03211 or sdz:Asd1617_00381

12. ATP:pantothenate 4-phosphotransferase (R03018_c)
   H2O [cytosol] + ATP [cytosol] + PAN [extracellular] => ADP [cytosol] + Phosphate [cytosol] + H+ [cytosol] + PAN [cytosol]

13. ATP:pantothenate 4'-phosphotransferase (rxn12510_c), EC 2.7.1.33
   PAN + ATP <=> ADP + H+ + 4-phosphopantothenate  (cytosol)
   Genes: boa:Bovatus_04618

14. (R)-4'-Phosphopantothenate:L-Cysteine Ligase (rxn09177_c), EC 6.3.2.5
   4-phosphopantothenate + CTP + L-Cysteine => PPi + CMP + 2 H+ + (R)-4'-Phosphopantothenoyl-L-cysteine  (cytosol)
   Genes: bcac:CGC64_15055

Genes: bxy:BXY_12240, bcac:CGC64_15055, bcae:A4V03_04410, pdt:Prede_1602, boa:Bovatus_04618, bxy:BXY_12280, bcae:A4V03_11470, boa:Bovatus_02122, bxy:BXY_12260, boa:Bovatus_03211, sdz:Asd1617_00381, boa:Bovatus_00944, bcae:A4V03_17765